Lactobacillus salivarius strain AH43324 (Tjmoutinho/Lactobacillus): D-Alanine metabolism
Organism: Ligilactobacillus salivarius
3 reactions and 3 genes.
The model file names no subsystems; reactions are grouped by the subsystem or pathway that their identifiers have in BiGG, VMH, KEGG or MetaCyc, so a group may be only a fragment of its pathway.

1. alanine racemase, EC 5.1.1.1
   L-Alanine <-> D-Alanine  (cytosol)
   Genes: 1624__SBML_DOTFSBML_DOT__peg_._209 or 1624__SBML_DOTFSBML_DOT__peg_._469

2. D-Alanine:2-oxoglutarate aminotransferase, EC 2.6.1.21
   2-Oxoglutarate + D-Alanine <-> Pyruvate + D-Glutamate  (cytosol)
   Genes: 1624__SBML_DOTFSBML_DOT__peg_._1657

3. D-AlanineD-Alanine ligase (ADP-forming), EC 6.3.2.4
   ATP + 2 D-Alanine -> ADP + Phosphate + H+ + Ala-Ala  (cytosol)

Genes: 1624__SBML_DOTFSBML_DOT__peg_._1657, 1624__SBML_DOTFSBML_DOT__peg_._209, 1624__SBML_DOTFSBML_DOT__peg_._469